Biotin metabolism in Odoribacter splanchnicus (strain ATCC 29572 / DSM 20712 / JCM 15291 / NCTC 10825 / 1651/6)
Subsystem of Path2Models BMID000000141734, a genome-scale metabolic model of Odoribacter splanchnicus (strain ATCC 29572 / DSM 20712 / JCM 15291 / NCTC 10825 / 1651/6). It holds 16 reactions and 14 genes.
The model assigns no subsystems; reactions are grouped by the KEGG pathway of their KEGG reaction, so a group may be only a fragment of its pathway. Arrows are two-way because the pipeline did not curate directions.

1. Biotinyl-5'-AMP:apo-[carboxylase] ligase (AMP-forming) (MNXR48741_i), EC 6.3.4.10, 6.3.4.11, 6.3.4.15, 6.3.4.9
   H(+) + AMP + Holo-[carboxylase] ⇌ biotinyl-5'-AMP + Apo-[carboxylase]  (intracellular)
   Genes: Odosp_1065

2. biotin:CoA ligase (AMP-forming) (MNXR934_i), EC 6.2.1.11, 6.3.4.10, 6.3.4.11, 6.3.4.15, 6.3.4.9
   H(+) + ATP + biotin ⇌ diphosphate(3-) + biotinyl-5'-AMP  (intracellular)
   Genes: Odosp_1065

3. 6-Carboxyhyxanoate:CoA ligase (AMP-forming) (MNXR1141_i), EC 6.2.1.14
   diphosphate(3-) + AMP + pimeloyl-CoA(5-) ⇌ CoA + pimelate(2-) + ATP  (intracellular)
   Genes: MetaCyc_GI68_745_MONOMER

4. 7,8-Diaminononanoate:carbon-dioxide cyclo-ligase (MNXR1455_i), EC 6.3.3.3
   3 H(+) + dethiobiotin(1-) + ADP + phosphate ⇌ 7,8-diaminononanoate cation + CO(2) + ATP  (intracellular)
   Genes: Odosp_0642 or MetaCyc_GI68_646_MONOMER

5. 6-Carboxyhexanoyl-CoA:L-alanine C-carboxyhexanoyltransferase (decarboxylating) (MNXR733_i), EC 2.3.1.47
   H(+) + L-alanine zwitterion + pimeloyl-CoA(5-) ⇌ 8-amino-7-oxononanoic acid zwitterion + CoA + CO(2)  (intracellular)
   Genes: Odosp_0740 or MetaCyc_GI68_745_MONOMER

6. S-Adenosyl-L-methionine:8-amino-7-oxononanoate aminotransferase (MNXR700_i), EC 2.6.1.62
   8-amino-7-oxononanoic acid zwitterion + S-adenosyl-L-methionine ⇌ 7,8-diaminononanoate cation + S-adenosyl-4-methylthio-2-oxobutanoate  (intracellular)
   Genes: Odosp_0741 or MetaCyc_GI68_746_MONOMER

7. RXN-11484.c (MNXR61376_i), EC 2.3.1.47
   8-amino-7-oxononanoic acid zwitterion + CO(2) + holo-[acyl-carrier protein] ⇌ Pimelyl-[acyl-carrier protein] + L-alanine zwitterion  (intracellular)
   Genes: Odosp_0740

8. pimelyl-[acyl-carrier protein] methyl ester hydrolase (MNXR9407_i), EC 3.1.1.85
   Pimelyl-[acyl-carrier protein] + methanol ⇌ Pimelyl-[acyl-carrier protein] methyl ester + H2O  (intracellular)
   Genes: Odosp_0739

9. pimelyl-[acyl-carrier protein]-methyl-ester:NADP+ oxidoreductase (MNXR61374_i), EC 1.3.1.10
   H(+) + NADPH + Enoylpimeloyl-[acp] methyl ester ⇌ Pimelyl-[acyl-carrier protein] methyl ester + NADP(+)  (intracellular)
   Genes: Odosp_0765

10. 3-hydroxyglutaryl-[acp]-methyl-ester:NADP+ oxidoreductase (MNXR61368_i), EC 1.1.1.100
   H(+) + NADPH + 3-Ketoglutaryl-[acp] methyl ester ⇌ NADP(+) + 3-Hydroxyglutaryl-[acp] methyl ester  (intracellular)
   Genes: Odosp_0672

11. glutaryl-[acp]-methyl-ester:NADP+ oxidoreductase (MNXR61370_i), EC 1.3.1.10
   H(+) + NADPH + Enoylglutaryl-[acp] methyl ester ⇌ NADP(+) + Glutaryl-[acp] methyl ester  (intracellular)
   Genes: Odosp_0765

12. glutaryl-[acp]-methyl-ester:malonyl-[acyl-carrier protein] C-acyltransferase (decarboxylating) (MNXR61371_i), EC 2.3.1.179, 2.3.1.41
   CO(2) + holo-[acyl-carrier protein] + 3-Ketopimeloyl-[acp] methyl ester ⇌ carboxyacetyl-[acyl-carrier protein] + Glutaryl-[acp] methyl ester  (intracellular)
   Genes: Odosp_2974

13. S-adenosyl-L-methionine:malonyl-CoA O-methyltransferase (MNXR61181_i), EC 2.1.1.197
   H(+) + S-adenosyl-L-homocysteine + Malonyl-[acp] methyl ester ⇌ S-adenosyl-L-methionine + carboxyacetyl-[acyl-carrier protein]  (intracellular)
   Genes: Odosp_0738

14. dethiobiotin:sulfur sulfurtransferase (MNXR59220_i), EC 2.8.1.6
   2 H(+) + dethiobiotin(1-) + 2 S-adenosyl-L-methionine + 2 e(-) + a sulfur acceptor ⇌ biotin + 2 5'-deoxyadenosine + 2 L-methionine zwitterion  (intracellular)
   Genes: Odosp_0742 or Odosp_2287

15. malonyl-[acyl-carrier protein]-methyl-ester:malonyl-[acyl-carrier protein] C-acyltransferase (MNXR61367_i), EC 2.3.1.179, 2.3.1.41
   CO(2) + holo-[acyl-carrier protein] + 3-Ketoglutaryl-[acp] methyl ester ⇌ carboxyacetyl-[acyl-carrier protein] + Malonyl-[acp] methyl ester  (intracellular)
   Genes: Odosp_2974

16. 3-hydroxypimeloyl-[acp]-methyl-ester:NADP+ oxidoreductase (MNXR61372_i), EC 1.1.1.100
   H(+) + NADPH + 3-Ketopimeloyl-[acp] methyl ester ⇌ NADP(+) + 3-Hydroxypimeloyl-[acp] methyl ester  (intracellular)
   Genes: Odosp_0672